Fatty Acid Metabolism in an organism or community that the file does not name
Subsystem of ECOR38_model (tsuruubi/ECORMA), a genome-scale metabolic model of an organism or community that the file does not name. It holds 5 reactions and 1 gene.
The model file names no subsystems; reactions are grouped by the subsystem or pathway that their identifiers have in BiGG, VMH, KEGG or MetaCyc, so a group may be only a fragment of its pathway.

1. Fatty acid oxidation (octadecanoate)
   ATP + 9 CoA + 8 FAD + 8 H2O + 8 NAD+ + Octadecanoate (n-C18:0) → 9 Acetyl-CoA + AMP + 8 FADH2 + 8 H+ + 8 NADH + Diphosphate  (cytosol)

2. Acetyl CoA C acyltransferase  4 cis decenoyl CoA
   3 oxo 6Z dodedecenyl CoA + CoA → Acetyl-CoA + 4 cis decenoyl CoA  (cytosol)

3. Acyl CoA dehydrogenase  4 cis decenoyl CoA
   4 cis decenoyl CoA + FAD + 2 H+ ⇌ 2 trans 4 cis decadienoyl CoA + FADH2  (cytosol)

4. 2 4 dienoyl CoA reductase
   2 trans 4 cis decadienoyl CoA + H+ + NADPH → Trans-Dec-2-enoyl-CoA + NADP+  (cytosol)
   Genes: ECOR38_cds_1015

5. PLCD
   H2O + Phosphatidyl 1D myo inositol → 1,2-Diacyl-sn-glycerol (dihexadecanoyl, n-C16:0) + H+ + 1D-myo-Inositol 1-phosphate  (cytosol)